# beta-Lactam resistance - Sphingomonas sp. LM7
KEGG pathway splm01501
Organism: Sphingomonas sp. LM7 (Prokaryotes > Bacteria > Alphaproteobacteria > Sphingomonas)
The steps and any description are KEGG's general ones. This genome's genes are matched to them by orthology.
Class: Human Diseases > Drug resistance: antimicrobial

Interactions and regulation (reference wiring, genes placed by orthology)
* Key: -> activation, -| inhibition, => induced expression, =| repressed expression, --- binding, -+- dissociation, ..> indirect effect, -/- lost interaction, ... state change.
* UDPMurNAc(oyl-L-Ala-D-gamma-Glu-L-Lys-D-Ala-D-Ala) -| BXU08_02870 [ampR]
* BXU08_07485 [nagZ] -| BXU08_18970 [blaI] (indirect effect)
* BXU08_18970 [blaI] =| BXU08_10360 [penP]/BXU08_12530 [penP]
* BXU08_10360 [penP]/BXU08_12530 [penP] -| beta-Lactam antibiotics
* beta-Lactam antibiotics -| BXU08_14220 [mrcA]/BXU08_15160 [mrcA]/BXU08_16510 [mrcA]; BXU08_06255 [mrdA]; BXU08_07605 [ftsI]; the complex of BXU08_03620 [acrB]/BXU08_12700 [acrB]/BXU08_18120 [acrB] + BXU08_03615 [acrA]/BXU08_12695 [acrA]/BXU08_18125 [acrA] + BXU08_05330 [tolC] group (BXU08_05330 [tolC], BXU08_03625 [oprM], BXU08_13480 [oprM], BXU08_18115 [oprM]); BXU08_01045 [abcA]
* beta-Lactam antibiotics -> BXU08_04700 [ampG]/BXU08_10135 [ampG] (indirect effect)
* beta-Lactam antibiotics -> BXU08_18975 [blaR1]
* BXU08_18975 [blaR1] -| BXU08_18970 [blaI]
* BXU08_04700 [ampG]/BXU08_10135 [ampG] -> BXU08_07485 [nagZ] (indirect effect)
* BXU08_07485 [nagZ] -| BXU08_02870 [ampR] (indirect effect)

Genes
* BXU08_04700: hypothetical protein [K08218]
* BXU08_10135: permease [K08218]
* BXU08_07485: beta-N-acetylhexosaminidase [K01207; EC 3.2.1.52]
* BXU08_02870: LysR family transcriptional regulator [K17850]
* BXU08_18975: hypothetical protein [K02172]
* BXU08_18970: CopY family transcriptional repressor [K02171]
* BXU08_10360: class A beta-lactamase [K17836; EC 3.5.2.6]
* BXU08_12530: serine hydrolase [K17836; EC 3.5.2.6]
* BXU08_03615: efflux transporter periplasmic adaptor subunit [K03585]
* BXU08_12695: efflux transporter periplasmic adaptor subunit [K03585]
* BXU08_18125: efflux transporter periplasmic adaptor subunit [K03585]
* BXU08_03620: multidrug efflux RND transporter permease [K18138]
* BXU08_12700: ABC transporter permease [K18138]
* BXU08_18120: multidrug efflux RND transporter permease [K18138]
* BXU08_03625: transporter [K18139]
* BXU08_13480: multidrug transporter [K18139]
* BXU08_18115: transporter [K18139]
* BXU08_05330: hypothetical protein [K12340]
* BXU08_01045: hypothetical protein [K18104; EC 7.6.2.2]
* BXU08_14220: penicillin-binding protein [K05366; EC 2.4.99.28, 3.4.16.4]
* BXU08_15160: penicillin-binding protein [K05366; EC 2.4.99.28, 3.4.16.4]
* BXU08_16510: penicillin-binding protein [K05366; EC 2.4.99.28, 3.4.16.4]
* BXU08_06255: penicillin-binding protein 2 [K05515; EC 3.4.16.4]
* BXU08_07605: peptidoglycan glycosyltransferase [K03587; EC 3.4.16.4]

Modules complete in this genome
* beta-Lactam resistance, Bla system (M00627)
